A KEGG organism pathway
Organism: Mycolicibacterium thermoresistibile (Prokaryotes > Bacteria > Actinomycetota > Mycolicibacterium) (part 9 of 9)
Genes are placed on KEGG's reference pathway by orthology. The organism may not use every step.

[Further reactions]
* Cob(I)alamin <=> Cobamide coenzyme. ATP + Cob(I)alamin <=> Triphosphate + Cobamide coenzyme (R01492, EC 2.5.1.17). Catalysed by cob(I)alamin adenosyltransferase: 4412656_03165; cob(I)alamin adenosyltransferase: btuR.
* Deoxycytidine <=> dCMP. dCMP + H2O <=> Deoxycytidine + Orthophosphate (R01664, EC 3.1.3.5). Catalysed by 5'/3'-nucleotidase: surE.
* Pyridoxal <=> Pyridoxamine. Pyridoxamine + H2O + Oxygen <=> Pyridoxal + Ammonia + Hydrogen peroxide (R01710, EC 1.4.3.5). Catalysed by pyridoxamine 5'-phosphate oxidase: pdxH.
* Pyridoxal <=> Pyridoxine. Pyridoxine + Oxygen <=> Pyridoxal + Hydrogen peroxide (R01711, EC 1.4.3.5). Catalysed by pyridoxamine 5'-phosphate oxidase: pdxH.
* (R)-S-Lactoylglutathione <=> (R)-Lactate. (R)-S-Lactoylglutathione + H2O <=> Glutathione + (R)-Lactate (R01736, EC 3.1.2.6). Catalysed by hydroxyacylglutathione hydrolase: 4412656_02637.
* O-Acetyl-L-homoserine <=> L-Homoserine. Acetyl-CoA + L-Homoserine <=> CoA + O-Acetyl-L-homoserine (R01776, EC 2.3.1.31). Catalysed by homoserine O-acetyltransferase/O-succinyltransferase: metX.
* O-Acetyl-L-homoserine <=> L-Homocysteine. O-Acetyl-L-homoserine + Thiosulfate + Thioredoxin + H+ <=> L-Homocysteine + Sulfite + Thioredoxin disulfide + Acetate (R02026). Catalysed by cystathionine gamma-synthase: metB; O-acetylhomoserine (thiol)-lyase: mdeA_1.
* Imidazole-4-acetaldehyde <=> Imidazole-4-acetate. Imidazole-4-acetaldehyde + NAD+ + H2O <=> Imidazole-4-acetate + NADH + H+ (R04065, EC 1.2.1.3). Catalysed by aldehyde dehydrogenase (NAD+): calB_1, 4412656_00234, calB_2, 4412656_00732, aldA_1, 4412656_00804, aldA_2, 4412656_01439, 4412656_01646, aldA_3, 4412656_02917, 4412656_03012, aldA_4, betB, 4412656_03239, 4412656_03345, 4412656_03820, aldA_5.
* N-Methylhistamine <=> Methylimidazole acetaldehyde. N-Methylhistamine + H2O + Oxygen <=> Methylimidazole acetaldehyde + Ammonia + Hydrogen peroxide (R04674, EC 1.4.3.4). Catalysed by monoamine oxidase: puo_1, puo_2.
* Nicotinamide-beta-riboside <=> Nicotinamide. Nicotinamide-beta-riboside + Orthophosphate <=> Nicotinamide + alpha-D-Ribose 1-phosphate (R02294, EC 2.4.2.1). Catalysed by purine-nucleoside phosphorylase: punA.
* Nicotinamide-beta-riboside <=> Nicotinamide D-ribonucleotide. Nicotinamide D-ribonucleotide + H2O <=> Nicotinamide-beta-riboside + Orthophosphate (R02323, EC 3.1.3.5). Catalysed by 5'/3'-nucleotidase: surE.
* Nicotinamide D-ribonucleotide <=> NAD+. NAD+ + H2O <=> AMP + Nicotinamide D-ribonucleotide (R00103, EC 3.6.1.22, 3.6.1.9). Catalysed by NAD+ diphosphatase: nudC; nucleoside triphosphate diphosphatase: mazG.
* Nicotinamide D-ribonucleotide <=> NAD+. ATP + Nicotinamide D-ribonucleotide <=> Diphosphate + NAD+ (R00137, EC 2.7.7.18). Catalysed by nicotinate-nucleotide adenylyltransferase: nadD.
* Nicotinamide D-ribonucleotide <=> Nicotinate D-ribonucleotide. Nicotinamide D-ribonucleotide + H2O <=> Nicotinate D-ribonucleotide + Ammonia (R02322, EC 3.5.1.42). Catalysed by nicotinamide-nucleotide amidase: 4412656_02776.
* Deoxycytidine <=> Deoxyuridine. Deoxycytidine + H2O <=> Deoxyuridine + Ammonia (R02485, EC 3.5.4.5). Catalysed by cytidine deaminase: cdd.
* Deoxyuridine <=> dUMP. dUMP + H2O <=> Deoxyuridine + Orthophosphate (R02102, EC 3.1.3.5). Catalysed by 5'/3'-nucleotidase: surE.
* Deoxyuridine <=> Uracil. Deoxyuridine + Orthophosphate <=> Uracil + 2-Deoxy-D-ribose 1-phosphate (R02484, EC 2.4.2.4, 2.4.2.1). Catalysed by thymidine phosphorylase: deoA; purine-nucleoside phosphorylase: punA.
* (R)-S-Lactoylglutathione <=> Methylglyoxal. (R)-S-Lactoylglutathione <=> Glutathione + Methylglyoxal (R02530, EC 4.4.1.5). Catalysed by lactoylglutathione lyase: 4412656_04573.
* beta-D-Fructose 6-phosphate <=> alpha-D-Glucose 6-phosphate. alpha-D-Glucose 6-phosphate <=> beta-D-Fructose 6-phosphate (R02740, EC 5.3.1.9). Catalysed by glucose-6-phosphate isomerase: pgi_1, pgi_2.
* 2-Deoxy-D-ribose 5-phosphate <=> D-Glyceraldehyde 3-phosphate. 2-Deoxy-D-ribose 5-phosphate <=> D-Glyceraldehyde 3-phosphate + Acetaldehyde (R01066, EC 4.1.2.4). Catalysed by deoxyribose-phosphate aldolase: deoC (4412656_00575).
* 2-Deoxy-D-ribose 5-phosphate <=> Deoxyribose. 2-Deoxy-D-ribose 5-phosphate + ADP <=> Deoxyribose + ATP (R02750, EC 2.7.1.15). Catalysed by ribokinase: rbsK.
* 3-Oxoacyl-[acyl-carrier protein] <=> (3R)-3-Hydroxyacyl-[acyl-carrier protein]. (3R)-3-Hydroxyacyl-[acyl-carrier protein] + NADP+ <=> 3-Oxoacyl-[acyl-carrier protein] + NADPH + H+ (R02767, EC 1.1.1.100). Catalysed by 3-oxoacyl-[acyl-carrier protein] reductase: fabG4, fabG_2, fabG_10, fabG_18, fabG_19, fabG_24, fabG_25, fabG_26.
* UDP-N-acetylmuramoyl-L-alanine <=> UDP-N-acetylmuramoyl-L-alanyl-D-glutamate. ATP + UDP-N-acetylmuramoyl-L-alanine + D-Glutamate <=> ADP + Orthophosphate + UDP-N-acetylmuramoyl-L-alanyl-D-glutamate (R02783, EC 6.3.2.9). Catalysed by UDP-N-acetylmuramoylalanine--D-glutamate ligase: murD (4412656_01882).
* UDP-N-acetylmuramoyl-L-alanyl-gamma-D-glutamyl-L-lysine <=> UDPMurNAc(oyl-L-Ala-D-gamma-Glu-L-Lys-D-Ala-D-Ala). ATP + UDP-N-acetylmuramoyl-L-alanyl-gamma-D-glutamyl-L-lysine + D-Alanyl-D-alanine <=> ADP + Orthophosphate + UDPMurNAc(oyl-L-Ala-D-gamma-Glu-L-Lys-D-Ala-D-Ala) (R04573, EC 6.3.2.10). Catalysed by UDP-N-acetylmuramoyl-tripeptide--D-alanyl-D-alanine ligase: murF.
* UDPMurNAc(oyl-L-Ala-D-gamma-Glu-L-Lys-D-Ala-D-Ala) <=> MurAc(oyl-L-Ala-D-gamma-Glu-L-Lys-D-Ala-D-Ala)-diphospho-undecaprenol. UDPMurNAc(oyl-L-Ala-D-gamma-Glu-L-Lys-D-Ala-D-Ala) + di-trans,poly-cis-Undecaprenyl phosphate <=> UMP + MurAc(oyl-L-Ala-D-gamma-Glu-L-Lys-D-Ala-D-Ala)-diphospho-undecaprenol (R05629, EC 2.7.8.13). Catalysed by phospho-N-acetylmuramoyl-pentapeptide-transferase: mraY.
* MurAc(oyl-L-Ala-D-gamma-Glu-L-Lys-D-Ala-D-Ala)-diphospho-undecaprenol <=> Undecaprenyl-diphospho-N-acetylmuramoyl-(N-acetylglucosamine)-L-alanyl-gamma-D-glutamyl-L-lysyl-D-alanyl-D-alanine. MurAc(oyl-L-Ala-D-gamma-Glu-L-Lys-D-Ala-D-Ala)-diphospho-undecaprenol + UDP-N-acetyl-alpha-D-glucosamine <=> Undecaprenyl-diphospho-N-acetylmuramoyl-(N-acetylglucosamine)-L-alanyl-gamma-D-glutamyl-L-lysyl-D-alanyl-D-alanine + UDP (R05662, EC 2.4.1.227). Catalysed by UDP-N-acetylglucosamine--N-acetylmuramyl-(pentapeptide) pyrophosphoryl-undecaprenol N-acetylglucosamine transferase: murG.
* Undecaprenyl-diphospho-N-acetylmuramoyl-(N-acetylglucosamine)-L-alanyl-gamma-D-glutamyl-L-lysyl-D-alanyl-D-alanine <=> Undecaprenyl-diphospho-N-acetylmuramoyl-(N-acetylglucosamine)-L-alanyl-D-isoglutaminyl-L-lysyl-D-alanyl-D-alanine. ATP + Undecaprenyl-diphospho-N-acetylmuramoyl-(N-acetylglucosamine)-L-alanyl-gamma-D-glutamyl-L-lysyl-D-alanyl-D-alanine + Ammonia <=> ADP + Orthophosphate + Undecaprenyl-diphospho-N-acetylmuramoyl-(N-acetylglucosamine)-L-alanyl-D-isoglutaminyl-L-lysyl-D-alanyl-D-alanine (R05030, EC 6.3.5.13). Catalysed by lipid II isoglutaminyl synthase (glutamine-hydrolysing): cobQ2 (4412656_04322); lipid II isoglutaminyl synthase (glutamine-hydrolysing): 4412656_04321.
* XTP <=> Xanthosine 5'-phosphate. XTP + H2O <=> Xanthosine 5'-phosphate + Diphosphate (R02720, EC 3.6.1.66). Catalysed by XTP/dITP diphosphohydrolase: rdgB.
* 5-Hydroxyindoleacetaldehyde <=> Serotonin. Serotonin + H2O + Oxygen <=> 5-Hydroxyindoleacetaldehyde + Ammonia + Hydrogen peroxide (R02908, EC 1.4.3.4). Catalysed by monoamine oxidase: puo_1, puo_2.
* Pantetheine <=> Pantetheine 4'-phosphate. ATP + Pantetheine <=> ADP + Pantetheine 4'-phosphate (R02971, EC 2.7.1.33). Catalysed by type I pantothenate kinase: coaA_2; type III pantothenate kinase: coaX.
* UDP-N-acetylmuramoyl-L-alanine <=> UDP-N-acetylmuramate. ATP + UDP-N-acetylmuramate + L-Alanine <=> ADP + Orthophosphate + UDP-N-acetylmuramoyl-L-alanine (R03193, EC 6.3.2.8). Catalysed by UDP-N-acetylmuramate--alanine ligase: murC (4412656_01885).
* O-Acetyl-L-homoserine <=> L-Cystathionine. O-Acetyl-L-homoserine + L-Cysteine <=> L-Cystathionine + Acetate (R03217, EC 2.5.1.48). Catalysed by cystathionine gamma-synthase: metB.
* 4-Trimethylammoniobutanal <=> 4-Trimethylammoniobutanoate. 4-Trimethylammoniobutanal + NAD+ + H2O <=> 4-Trimethylammoniobutanoate + NADH + H+ (R03283, EC 1.2.1.3). Catalysed by aldehyde dehydrogenase (NAD+): calB_1, 4412656_00234, calB_2, 4412656_00732, aldA_1, 4412656_00804, aldA_2, 4412656_01439, 4412656_01646, aldA_3, 4412656_02917, 4412656_03012, aldA_4, betB, 4412656_03239, 4412656_03345, 4412656_03820, aldA_5.
* 3-(2,3-Dihydroxyphenyl)propanoate <=> 2-Hydroxy-6-oxonona-2,4-diene-1,9-dioate. 3-(2,3-Dihydroxyphenyl)propanoate + Oxygen <=> 2-Hydroxy-6-oxonona-2,4-diene-1,9-dioate (R04376, EC 1.13.11.16). Catalysed by 2,3-dihydroxyphenylpropionate 1,2-dioxygenase: mhpB.
* 2-Carboxy-2,5-dihydro-5-oxofuran-2-acetate <=> 2-Oxo-2,3-dihydrofuran-5-acetate. 2-Carboxy-2,5-dihydro-5-oxofuran-2-acetate <=> 2-Oxo-2,3-dihydrofuran-5-acetate + CO2 (R03470, EC 4.1.1.44). Catalysed by 4-carboxymuconolactone decarboxylase: 4412656_03035, 4412656_03073, 4412656_03981, 4412656_04161.
* 3'-AMP <=> Adenosine. 3'-AMP + H2O <=> Adenosine + Orthophosphate (R01562, EC 3.1.3.6). Catalysed by 5'/3'-nucleotidase: surE.
* 3'-UMP <=> Uridine. 3'-UMP + H2O <=> Uridine + Orthophosphate (R01877, EC 3.1.3.6). Catalysed by 5'/3'-nucleotidase: surE.
* Cyanate <=> Carbamate. Cyanate + H+ + HCO3- <=> CO2 + Carbamate (R03546, EC 4.2.1.104). Catalysed by cyanate lyase: cynS (4412656_00133).
* Carbamate <=> Carbamoyl phosphate. ATP + Carbamate <=> ADP + Carbamoyl phosphate (R01395, EC 6.3.5.5). Catalysed by carbamoyl-phosphate synthase large subunit: carB; carbamoyl-phosphate synthase small subunit: carA.
* D-Allose 6-phosphate <=> D-Allulose 6-phosphate (R09030, EC 5.3.1.6). Catalysed by ribose 5-phosphate isomerase B: rpiB.
* L-Selenocysteine <=> L-Alanine + Hydrogen selenide. L-Selenocysteine + Reduced acceptor <=> Hydrogen selenide + L-Alanine + Acceptor (R03599, EC 4.4.1.16). Catalysed by cysteine desulfurase / selenocysteine lyase: sufS (4412656_02497).
* Aminoacetone <=> Methylglyoxal. Aminoacetone + H2O + Oxygen <=> Methylglyoxal + Ammonia + Hydrogen peroxide (R02529, EC 1.4.3.4). Catalysed by monoamine oxidase: puo_1, puo_2.
* Phylloquinone <=> Phylloquinol. Phylloquinone + NADH + H+ <=> Phylloquinol + NAD+ (R03816, EC 1.6.5.2). Catalysed by NAD(P)H dehydrogenase (quinone): wrbA.
* Glutaminyl-tRNA <=> L-Glutamyl-tRNA(Gln). Glutaminyl-tRNA + L-Glutamate + Orthophosphate + ADP <=> L-Glutamyl-tRNA(Gln) + L-Glutamine + ATP + H2O (R03905, EC 6.3.5.7). Catalysed by aspartyl-tRNA(Asn)/glutamyl-tRNA(Gln) amidotransferase subunit A: gatA_1 (4412656_01539); aspartyl-tRNA(Asn)/glutamyl-tRNA(Gln) amidotransferase subunit B: gatB (4412656_01543); aspartyl-tRNA(Asn)/glutamyl-tRNA(Gln) amidotransferase subunit C: gatC (4412656_01538).
* 3'-CMP <=> Cytidine. 3'-CMP + H2O <=> Cytidine + Orthophosphate (R02370, EC 3.1.3.6). Catalysed by 5'/3'-nucleotidase: surE.
* 2-Hydroxyglutarate <=> 2-Hydroxyglutaryl-CoA. Acetyl-CoA + 2-Hydroxyglutarate <=> Acetate + 2-Hydroxyglutaryl-CoA (R04000, EC 2.8.3.12). Catalysed by glutaconate CoA-transferase, subunit A: catI (4412656_00716).
* 3-Hydroxyisovaleryl-CoA <=> 3-Methylcrotonyl-CoA. 3-Hydroxyisovaleryl-CoA <=> 3-Methylcrotonyl-CoA + H2O (R04137, EC 4.2.1.17). Catalysed by enoyl-CoA hydratase: 4412656_01502, echA8_16, 4412656_02952, echA8_25; 3-hydroxyacyl-CoA dehydrogenase / enoyl-CoA hydratase / 3-hydroxybutyryl-CoA epimerase: fadJ.
* (2S,3S)-3-Hydroxy-2-methylbutanoyl-CoA <=> 2-Methylacetoacetyl-CoA. (2S,3S)-3-Hydroxy-2-methylbutanoyl-CoA + NAD+ <=> 2-Methylacetoacetyl-CoA + NADH + H+ (R04203, EC 1.1.1.35). Catalysed by 3-hydroxyacyl-CoA dehydrogenase / enoyl-CoA hydratase / 3-hydroxybutyryl-CoA epimerase: fadJ.
* (2S,3S)-3-Hydroxy-2-methylbutanoyl-CoA <=> 2-Methylbut-2-enoyl-CoA. (2S,3S)-3-Hydroxy-2-methylbutanoyl-CoA <=> 2-Methylbut-2-enoyl-CoA + H2O (R04204, EC 4.2.1.17). Catalysed by enoyl-CoA hydratase: 4412656_01502, echA8_16, 4412656_02952, echA8_25; 3-hydroxyacyl-CoA dehydrogenase / enoyl-CoA hydratase / 3-hydroxybutyryl-CoA epimerase: fadJ.
* 2-Methylbut-2-enoyl-CoA <=> (S)-2-Methylbutanoyl-CoA. (S)-2-Methylbutanoyl-CoA + Acceptor <=> 2-Methylbut-2-enoyl-CoA + Reduced acceptor (R03172, EC 1.3.8.5, 1.3.8.7). Catalysed by acyl-CoA dehydrogenase: bbsG_1, 4412656_00720, bbsG_2, bbsG_3, 4412656_01355, 4412656_01367, bbsG_7, 4412656_01814, 4412656_02658, fadE2_1, bbsG_9, 4412656_03067, 4412656_03071, 4412656_03250, 4412656_03503, 4412656_04487; short-chain 2-methylacyl-CoA dehydrogenase: 4412656_02958.
* 4-Hydroxyphenylethanol <=> 4-Hydroxyphenylacetaldehyde. 4-Hydroxyphenylethanol + NAD+ <=> 4-Hydroxyphenylacetaldehyde + NADH + H+ (R04304, EC 1.1.1.90). Catalysed by aryl-alcohol dehydrogenase: xylB_4.
* Cortolone <=> Tetrahydrocortisone. Cortolone + NAD+ <=> Tetrahydrocortisone + NADH + H+ (R04831, EC 1.1.1.53). Catalysed by 3alpha(or 20beta)-hydroxysteroid dehydrogenase: cpnA_1 (4412656_01659).
* Cortol <=> Urocortisol. Cortol + NAD+ <=> Urocortisol + NADH + H+ (R04834, EC 1.1.1.53). Catalysed by 3alpha(or 20beta)-hydroxysteroid dehydrogenase: cpnA_1.
* Pregnanediol <=> Pregnanolone. Pregnanediol + NAD+ <=> Pregnanolone + NADH + H+ (R04847, EC 1.1.1.53). Catalysed by 3alpha(or 20beta)-hydroxysteroid dehydrogenase: cpnA_1.
* 3-(3-Hydroxyphenyl)propanoic acid <=> 3-(2,3-Dihydroxyphenyl)propanoate. 3-(3-Hydroxyphenyl)propanoic acid + Oxygen + NADH + H+ <=> 3-(2,3-Dihydroxyphenyl)propanoate + H2O + NAD+ (R06786, EC 1.14.13.127). Catalysed by 3-(3-hydroxy-phenyl)propionate hydroxylase: mhpA.
* 5-Hydroxyindoleacetaldehyde <=> 5-Hydroxyindoleacetate. 5-Hydroxyindoleacetaldehyde + NAD+ + H2O <=> 5-Hydroxyindoleacetate + H+ + NADH (R04903, EC 1.2.1.3). Catalysed by aldehyde dehydrogenase (NAD+): calB_1, 4412656_00234, calB_2, 4412656_00732, aldA_1, 4412656_00804, aldA_2, 4412656_01439, 4412656_01646, aldA_3, 4412656_02917, 4412656_03012, aldA_4, betB, 4412656_03239, 4412656_03345, 4412656_03820, aldA_5.
* 5-Hydroxykynurenamine <=> 4,6-Dihydroxyquinoline. 5-Hydroxykynurenamine + H2O + Oxygen <=> 4,6-Dihydroxyquinoline + Ammonia + Hydrogen peroxide + H2O (R04908, EC 1.4.3.4). Catalysed by monoamine oxidase: puo_1, puo_2.
* Se-Methyl-L-selenocysteine <=> Methaneselenol. Se-Methyl-L-selenocysteine + H2O <=> Pyruvate + Ammonia + Methaneselenol (R09366, EC 4.4.1.1). Catalysed by cystathionine gamma-lyase: mdeA_2.
* L-Selenocysteine <=> L-Selenocystathionine. O-Phosphorylhomoserine + L-Selenocysteine <=> L-Selenocystathionine + Orthophosphate (R04944, EC 2.5.1.48). Catalysed by cystathionine gamma-synthase: metB.
* L-Selenocystathionine <=> Selenohomocysteine. L-Selenocystathionine + H2O <=> Selenohomocysteine + Ammonia + Pyruvate (R04941, EC 4.4.1.13). Catalysed by cysteine-S-conjugate beta-lyase: patB.
* Selenohomocysteine <=> L-Selenomethionine. Selenohomocysteine + 5-Methyltetrahydropteroyltri-L-glutamate <=> L-Selenomethionine + Tetrahydropteroyltri-L-glutamate (R09365, EC 2.1.1.13, 2.1.1.14). Catalysed by 5-methyltetrahydrofolate--homocysteine methyltransferase: metH; 5-methyltetrahydropteroyltriglutamate--homocysteine methyltransferase: metE.
* L-Selenomethionine <=> Methaneselenol. L-Selenomethionine + H2O <=> Methaneselenol + Ammonia + 2-Oxobutanoate (R04770, EC 4.4.1.1). Catalysed by cystathionine gamma-lyase: mdeA_2.
* L-Selenomethionine <=> Selenomethionyl-tRNA(Met). ATP + L-Selenomethionine + tRNA(Met) <=> AMP + Diphosphate + Selenomethionyl-tRNA(Met) (R04773, EC 6.1.1.10). Catalysed by methionyl-tRNA synthetase: metG (4412656_03652).
* L-Selenocysteine <=> L-Selenocystathionine. O-Succinyl-L-homoserine + L-Selenocysteine <=> L-Selenocystathionine + Succinate (R04946, EC 2.5.1.48). Catalysed by cystathionine gamma-synthase: metB.
* Guanosine 3'-phosphate <=> Guanosine. Guanosine 3'-phosphate + H2O <=> Guanosine + Orthophosphate (R02148, EC 3.1.3.6). Catalysed by 5'/3'-nucleotidase: surE.
* trans-3-Chloroacrylic acid <=> trans-3-Chloroallyl aldehyde. trans-3-Chloroallyl aldehyde + H2O <=> trans-3-Chloroacrylic acid + 2 H+ (R05237, EC 1.2.1.3). Catalysed by aldehyde dehydrogenase (NAD+): calB_1, 4412656_00234, calB_2, 4412656_00732, aldA_1, 4412656_00804, aldA_2, 4412656_01439, 4412656_01646, aldA_3, 4412656_02917, 4412656_03012, aldA_4, betB, 4412656_03239, 4412656_03345, 4412656_03820, aldA_5.
* trans-3-Chloroallyl aldehyde <=> trans-3-Chloro-2-propene-1-ol. trans-3-Chloro-2-propene-1-ol + NAD+ <=> trans-3-Chloroallyl aldehyde + NADH + H+ (R05233, EC 1.1.1.1). Catalysed by S-(hydroxymethyl)glutathione dehydrogenase / alcohol dehydrogenase: xylB_2, adhB; alcohol dehydrogenase, propanol-preferring: adh_1, adh_2.
* trans-3-Chloro-2-propene-1-ol <=> trans-1,3-Dichloropropene. trans-1,3-Dichloropropene + H2O <=> trans-3-Chloro-2-propene-1-ol + Hydrochloric acid (R05367, EC 3.8.1.5). Catalysed by haloalkane dehalogenase: dhaA_2 (4412656_02462).
* cis-3-Chloroacrylic acid <=> cis-3-Chloroallyl aldehyde. cis-3-Chloroallyl aldehyde + H2O <=> cis-3-Chloroacrylic acid + 2 H+ (R05238, EC 1.2.1.3). Catalysed by aldehyde dehydrogenase (NAD+): calB_1, 4412656_00234, calB_2, 4412656_00732, aldA_1, 4412656_00804, aldA_2, 4412656_01439, 4412656_01646, aldA_3, 4412656_02917, 4412656_03012, aldA_4, betB, 4412656_03239, 4412656_03345, 4412656_03820, aldA_5.
* cis-3-Chloroallyl aldehyde <=> cis-3-Chloro-2-propene-1-ol. cis-3-Chloro-2-propene-1-ol + NAD+ <=> cis-3-Chloroallyl aldehyde + NADH + H+ (R05234, EC 1.1.1.1). Catalysed by S-(hydroxymethyl)glutathione dehydrogenase / alcohol dehydrogenase: xylB_2, adhB; alcohol dehydrogenase, propanol-preferring: adh_1, adh_2.
* cis-3-Chloro-2-propene-1-ol <=> cis-1,3-Dichloropropene. cis-1,3-Dichloropropene + H2O <=> cis-3-Chloro-2-propene-1-ol + Hydrochloric acid (R05368, EC 3.8.1.5). Catalysed by haloalkane dehalogenase: dhaA_2.
* Chloroacetic acid <=> Chloroacetaldehyde. Chloroacetaldehyde + NAD+ + H2O <=> Chloroacetic acid + NADH + H+ (R05286, EC 1.2.1.3). Catalysed by aldehyde dehydrogenase (NAD+): calB_1, 4412656_00234, calB_2, 4412656_00732, aldA_1, 4412656_00804, aldA_2, 4412656_01439, 4412656_01646, aldA_3, 4412656_02917, 4412656_03012, aldA_4, betB, 4412656_03239, 4412656_03345, 4412656_03820, aldA_5.
* 2-Chloroethanol <=> 1,2-Dichloroethane. 1,2-Dichloroethane + H2O <=> 2-Chloroethanol + Hydrochloric acid (R05284, EC 3.8.1.5). Catalysed by haloalkane dehalogenase: dhaA_2.
* cis-2-Chloro-4-carboxymethylenebut-2-en-1,4-olide <=> 2-Chloromaleylacetate. cis-2-Chloro-4-carboxymethylenebut-2-en-1,4-olide + H2O <=> 2-Chloromaleylacetate (R05511, EC 3.1.1.45). Catalysed by carboxymethylenebutenolidase: clcD_1, clcD_2.
* 4-Chlorophenol <=> 4-Chlorocatechol. 4-Chlorophenol + Oxygen + NADPH + H+ <=> 4-Chlorocatechol + NADP+ + H2O (R05441, EC 1.14.13.20). Catalysed by 2,4-dichlorophenol 6-monooxygenase: tfdB (4412656_01070), tcmG (4412656_02644).
* Biuret <=> Urea-1-carboxylate. Biuret + H2O <=> Urea-1-carboxylate + Ammonia (R05563, EC 3.5.1.84). Catalysed by biuret amidohydrolase: rutB (4412656_01449).
* Cobalt-precorrin 3 <=> Cobalt-precorrin 4. Cobalt-precorrin 3 + S-Adenosyl-L-methionine <=> Cobalt-precorrin 4 + S-Adenosyl-L-homocysteine (R05809, EC 2.1.1.131). Catalysed by precorrin-2 C20-methyltransferase / precorrin-3B C17-methyltransferase: cobI_1.
* L-Allothreonine <=> Glycine. L-Allothreonine <=> Glycine + Acetaldehyde (R06171, EC 4.1.2.48). Catalysed by threonine aldolase: ltaE.
* 4'-Hydroxyacetophenone <=> 4-Hydroxyphenyl acetate. 4'-Hydroxyacetophenone + NADPH + H+ + Oxygen <=> 4-Hydroxyphenyl acetate + NADP+ + H2O (R06892, EC 1.14.13.84). Catalysed by 4-hydroxyacetophenone monooxygenase: hapE_1 (4412656_00667).
* 4-Fluoromuconolactone <=> 2-Maleylacetate. 4-Fluoromuconolactone + H2O <=> 2-Maleylacetate + Hydrofluoric acid (R08121, EC 3.1.1.45). Catalysed by carboxymethylenebutenolidase: clcD_1, clcD_2.
* (S)-2-Aminobutanoate <=> 2-Oxobutanoate. (S)-2-Aminobutanoate + 2-Oxoglutarate <=> 2-Oxobutanoate + L-Glutamate (R10991, EC 2.6.1.42). Catalysed by branched-chain amino acid aminotransferase: ilvE.
* (S)-2-Aminobutanoate <=> gamma-L-Glutamyl-L-2-aminobutyrate. ATP + L-Glutamate + (S)-2-Aminobutanoate <=> ADP + Orthophosphate + gamma-L-Glutamyl-L-2-aminobutyrate (R10993, EC 6.3.2.2). Catalysed by glutamate---cysteine ligase: gshA.
* Triacylated phosphatidyl-myo-inositol tetramannoside <=> Triacylated phosphatidyl-myo-inositol pentamannoside. beta-D-Mannosylphosphodecaprenol + Triacylated phosphatidyl-myo-inositol tetramannoside <=> Decaprenol phosphate + Triacylated phosphatidyl-myo-inositol pentamannoside (R11997, EC 2.4.1.-). Catalysed by alpha-1,2-mannosyltransferase: pimE (4412656_03440).
* Bilirubin <=> Biliverdin. Bilirubin + Oxidised coenzyme F420-(gamma-Glu)n <=> Biliverdin + Reduced coenzyme F420-(gamma-Glu)n (R12481, EC 1.3.98.-). Catalysed by F420H(2)-dependent biliverdin reductase: 4412656_01950.
* 2-Aminoethylphosphonate <=> Phosphonoacetaldehyde. 2-Aminoethylphosphonate + Oxygen + H2O <=> Phosphonoacetaldehyde + Ammonia + Hydrogen peroxide (R13389, EC 1.5.3.27). Catalysed by 2-(methylaminoethyl)phosphonate oxidase: 4412656_00299.
* 1,3,4,6-Tetrachloro-1,4-cyclohexadiene + H2O <=> 2,4,5-Trichloro-2,5-cyclohexadiene-1-ol + Hydrochloric acid (R05369, EC 3.8.1.5). Catalysed by haloalkane dehalogenase: dhaA_2.
* 2,4,5-Trichloro-2,5-cyclohexadiene-1-ol + H2O <=> 2,5-Dichloro-2,5-cyclohexadiene-1,4-diol + Hydrochloric acid (R05370, EC 3.8.1.5). Catalysed by haloalkane dehalogenase: dhaA_2.

[Other genes on the map]
* ksi_2 (4412656_03575): steroid delta-isomerase [K01822; EC 5.3.3.1]
* 4412656_03992: Nuclear transport factor 2 [K01822; EC 5.3.3.1]
* atpB (4412656_03174): F0F1 ATP synthase subunit A [K02108]
* atpFH (4412656_03171): F0F1 ATP synthase subunit delta [K02109, K02113]
* atpF (4412656_03172): F0F1 ATP synthase subunit B [K02109]
* 4412656_03173: F0F1 ATP synthase subunit C [K02110]
* atpA (4412656_03170): F0F1 ATP synthase subunit alpha [K02111; EC 7.1.2.2, 7.2.2.1]
* atpD (4412656_03168): F0F1 ATP synthase subunit beta [K02112; EC 7.1.2.2, 7.2.2.1]
* atpC (4412656_03167): ATP synthase, F1 epsilon subunit [K02114]
* atpG (4412656_03169): F0F1 ATP synthase subunit gamma [K02115]
* ctaD_1 (4412656_01496): cytochrome c oxidase, subunit I [K02274; EC 7.1.1.9]
* ctaD_2 (4412656_03964): cytochrome c oxidase, subunit I [K02274; EC 7.1.1.9]
* ctaD_3 (4412656_04030): cytochrome c oxidase, subunit I [K02274; EC 7.1.1.9]
* ctaC (4412656_01838): heme/copper-type cytochrome/quinol oxidase, subunit 2 [K02275; EC 7.1.1.9]
* ctaE_1 (4412656_01850): cytochrome c oxidase subunit III [K02276; EC 7.1.1.9]
* hmp_4 (4412656_03118): ferredoxin [K02639]
* hmp_5 (4412656_03472): ferredoxin [K02639]
* penA (4412656_01878): penicillin-binding membrane protein PbpB [K03587; EC 3.4.16.4]
* yjlD_1 (4412656_02221): FAD-dependent pyridine nucleotide-disulfide oxidoreductase [K03885; EC 1.6.5.9]
* ndh (4412656_02270): Membrane NADH dehydrogenase NdhA [K03885; EC 1.6.5.9]
* yjlD_2 (4412656_03654): NADH dehydrogenase, FAD-containing subunit [K03885; EC 1.6.5.9]
* 4412656_03656: FAD-dependent pyridine nucleotide-disulfide oxidoreductase [K03885; EC 1.6.5.9]
* qcrC (4412656_01849): cytochrome c, mono- and diheme variants family [K03889; EC 7.1.1.8]
* 4412656_01848: Rieske (2Fe-2S) domain-containing protein [K03890; EC 7.1.1.8]
* qcrB (4412656_01847): Ubiquinol-cytochrome C reductase QcrB [K03891; EC 7.1.1.8]
* pbpA_1 (4412656_00020): peptidoglycan glycosyltransferase [K05364]
* dacB_1 (4412656_01105): Serine-type D-Ala-D-Ala carboxypeptidase [K07258; EC 3.4.16.4]
* dacB_2 (4412656_01613): D-alanyl-D-alanine carboxypeptidase [K07258; EC 3.4.16.4]
* dacB_3 (4412656_01614): Serine-type D-Ala-D-Ala carboxypeptidase [K07258; EC 3.4.16.4]
* dacB_4 (4412656_04152): D-alanyl-D-alanine carboxypeptidase (penicillin-binding protein 4) [K07259; EC 3.4.16.4, 3.4.21.-]
* 4412656_02342: D-alanyl-D-alanine carboxypeptidase [K07260; EC 3.4.17.14]
* aftA (4412656_04394): Arabinofuranosyltransferase N terminal/Arabinofuranosyltransferase A C terminal [K13686; EC 2.4.2.46]
* 4412656_04407: transmembrane protein [K13687; EC 2.4.2.-]
* desA3 (4412656_01217): linoleoyl-CoA desaturase [K22769; EC 1.14.19.-]
* 4412656_01216: ferredoxin [K22770]
* ctaF (4412656_01839): Cytochrome c oxidase subunit IV [K27109; EC 7.1.1.9]
* msrR_1 (4412656_01181): cell envelope-related transcriptional attenuator [K27775]

Name of this pathway: Metabolic pathways - Mycolicibacterium thermoresistibile
KEGG pathway mthn01100

[Modules complete in this genome]
* Valine/isoleucine biosynthesis, pyruvate => valine / 2-oxobutanoate => isoleucine (M00019)
* Serine biosynthesis, glycerate-3P => serine (M00020)
* Cysteine biosynthesis, serine => cysteine (M00021)
* C10-C20 isoprenoid biosynthesis, bacteria (M00364)
* C10-C20 isoprenoid biosynthesis, archaea (M00365)
* Histidine biosynthesis, PRPP => histidine (M00026)
* Ornithine biosynthesis, glutamate => ornithine (M00028)
* De novo purine biosynthesis, PRPP + glutamine => IMP (M00048)
* Adenine ribonucleotide biosynthesis, IMP => ADP,ATP (M00049)
* Guanine ribonucleotide biosynthesis, IMP => GDP,GTP (M00050)
* Pyrimidine ribonucleotide biosynthesis, UMP => UDP/UTP,CDP/CTP (M00052)
* Ectoine biosynthesis, aspartate => ectoine (M00033)
* Deoxyribonucleotide biosynthesis, ADP/GDP/CDP/UDP => dATP/dGTP/dCTP/dUTP (M00053)
* beta-Oxidation, acyl-CoA synthesis (M00086)
* Cysteine biosynthesis, homocysteine + serine => cysteine (M00338)
* NADH:quinone oxidoreductase, prokaryotes (M00144)
* Succinate dehydrogenase, prokaryotes (M00149)
* Citrate cycle, first carbon oxidation, oxaloacetate => 2-oxoglutarate (M00010)
* Citrate cycle, second carbon oxidation, 2-oxoglutarate => oxaloacetate (M00011)
* Glycolysis, core module involving three-carbon compounds (M00002)
* Gluconeogenesis, oxaloacetate => fructose-6P (M00003)
* Pentose phosphate pathway (Pentose phosphate cycle) (M00004)
* PRPP biosynthesis, ribose-5P => PRPP (M00005)
* Pentose phosphate pathway, oxidative phase, glucose-6P => ribulose-5P (M00006)
* Glycolysis (Embden-Meyerhof pathway), glucose => pyruvate (M00001)
* NAD biosynthesis, aspartate => quinolinate => NAD (M00115)
* Pantothenate biosynthesis, valine/L-aspartate => pantothenate (M00119)
* Pentose phosphate pathway, non-oxidative phase, fructose-6P => ribose-5P (M00007)
* Citrate cycle (TCA cycle, Krebs cycle) (M00009)
* Proline biosynthesis, glutamate => proline (M00015)
* Lysine biosynthesis, succinyl-DAP pathway, aspartate => lysine (M00016)
* Methionine biosynthesis, aspartate => homoserine => methionine (M00017)
* Threonine biosynthesis, aspartate => homoserine => threonine (M00018)
* Coenzyme A biosynthesis, pantothenate => CoA (M00120)
* Cobalamin biosynthesis, cobyrinate a,c-diamide => cobalamin (M00122)
* Biotin biosynthesis, pimeloyl-ACP/CoA => biotin (M00123)
* C5 isoprenoid biosynthesis, non-mevalonate pathway (M00096)
* Propanoyl-CoA metabolism, propanoyl-CoA => succinyl-CoA (M00741)
* Assimilatory sulfate reduction, sulfate => H2S (M00176)
* Trans-cinnamate degradation, trans-cinnamate => acetyl-CoA (M00545)
* Cytochrome bc1 complex respiratory unit (M00151)
* Cytochrome c oxidase, prokaryotes (M00155)
* UDP-Glc biosynthesis, Glc => UDP-Glc (M00549)
* Glycine cleavage system (M00621)
* Isoleucine biosynthesis, threonine => 2-oxobutanoate => isoleucine (M00570)
* F-type ATPase, prokaryotes and chloroplasts (M00157)
* Phosphate acetyltransferase-acetate kinase pathway, acetyl-CoA => acetate (M00579)
* Leucine biosynthesis, 2-oxoisovalerate => 2-oxoisocaproate (M00432)
* Fatty acid biosynthesis, initiation (M00082)
* Fatty acid biosynthesis, elongation (M00083)
* Pyruvate oxidation, pyruvate => acetyl-CoA (M00307)
* beta-Oxidation (M00087)
* Phosphatidylethanolamine (PE) biosynthesis, PA => PS => PE (M00093)
* Arginine biosynthesis, ornithine => arginine (M00844)
* Siroheme biosynthesis, glutamyl-tRNA => siroheme (M00846)
* dTDP-L-Rha biosynthesis, Glc-1P => dTDP-L-Rha (M00793)
* Glycogen biosynthesis, glucose-1P => glycogen/starch (M00854)
* Lipoic acid biosynthesis, plants and bacteria, octanoyl-ACP => dihydrolipoyl-E2/H (M00881)
* Pyrimidine deoxyribonucleotide biosynthesis, UDP => dTTP (M00938)
* Heme biosynthesis, bacteria, glutamyl-tRNA => coproporphyrin III => heme (M00926)
* UDP-GlcNAc biosynthesis, prokaryotes, Fru-6P => UDP-GlcNAc (M00909)
* Pyridoxal phosphate biosynthesis, R5P + glyceraldehyde-3P + glutamine => pyridoxal-P (M00916)
* UDP-MurNAc biosynthesis, Fru-6P => UDP-MurNAc (M00995)
* Ergothioneine biosynthesis, bacteria, histidine => ergothioneine (M01062)
* Galactofuranan biosynthesis, decaprenyl phosphate + UDP-GlcNAc (+ dTDP-Rha/UDP-Galf) => GL-5 (M00888)
* Mycolic acid biosynthesis, meromycolic acid + alpha-carboxyacyl-CoA + trehalose => TMM => TDM/mAGP/GMM (M00887)
* UDP-Galf biosynthesis, UDP-Glc => UDP-Galf (M01004)
* GDP-Man biosynthesis, Fru-6P => GDP-Man (M01000)

[Related pathways]
* Glycolysis / Gluconeogenesis; Citrate cycle (TCA cycle); Pentose phosphate pathway; Pentose and glucuronate interconversions; Fructose and mannose metabolism; Galactose metabolism; Ascorbate and aldarate metabolism; Fatty acid biosynthesis; Fatty acid degradation; Mycolic acid biosynthesis; Steroid biosynthesis; Secondary bile acid biosynthesis; Ubiquinone and other terpenoid-quinone biosynthesis; Oxidative phosphorylation; Arginine biosynthesis; Purine metabolism; Pyrimidine metabolism; Alanine, aspartate and glutamate metabolism; Glycine, serine and threonine metabolism; Monobactam biosynthesis; Cysteine and methionine metabolism; Valine, leucine and isoleucine degradation; Valine, leucine and isoleucine biosynthesis; Lysine biosynthesis; Lysine degradation; Arginine and proline metabolism; Carbapenem biosynthesis; Histidine metabolism; Tyrosine metabolism; Phenylalanine metabolism; Chlorocyclohexane and chlorobenzene degradation; Benzoate degradation; Fluorobenzoate degradation; Tryptophan metabolism; Phenylalanine, tyrosine and tryptophan biosynthesis; Novobiocin biosynthesis; beta-Alanine metabolism; Taurine and hypotaurine metabolism; Phosphonate and phosphinate metabolism; Selenocompound metabolism; Cyanoamino acid metabolism; D-Amino acid metabolism; Glutathione metabolism; Starch and sucrose metabolism; Other types of O-glycan biosynthesis; Mannose type O-glycan biosynthesis; Amino sugar and nucleotide sugar metabolism; Streptomycin biosynthesis; Polyketide sugar unit biosynthesis; Acarbose and validamycin biosynthesis; Biosynthesis of various nucleotide sugars; O-Antigen repeat unit biosynthesis; Exopolysaccharide biosynthesis; Peptidoglycan biosynthesis; Teichoic acid biosynthesis; Glycerolipid metabolism; Inositol phosphate metabolism; Glycerophospholipid metabolism; Arabinogalactan biosynthesis - Mycobacterium; alpha-Linolenic acid metabolism; Pyruvate metabolism; Dioxin degradation; Xylene degradation; Toluene degradation; Chloroalkane and chloroalkene degradation; Naphthalene degradation; Aminobenzoate degradation; Glyoxylate and dicarboxylate metabolism; Propanoate metabolism; Styrene degradation; Butanoate metabolism; C5-Branched dibasic acid metabolism; One carbon pool by folate; Methane metabolism; Carbon fixation by Calvin cycle; Other carbon fixation pathways; Thiamine metabolism; Riboflavin metabolism; Vitamin B6 metabolism; Nicotinate and nicotinamide metabolism; Pantothenate and CoA biosynthesis; Biotin metabolism; Lipoic acid metabolism; Folate biosynthesis; Atrazine degradation; Porphyrin metabolism; Terpenoid backbone biosynthesis; Limonene degradation; Carotenoid biosynthesis; Pinene, camphor and geraniol degradation; Nitrogen metabolism; Sulfur metabolism; Caprolactam degradation; Steroid degradation; Biosynthesis of unsaturated fatty acids; Biosynthesis of siderophore group nonribosomal peptides; Biosynthesis of enediyne antibiotics
